Model Exported from COBRA Toolbox (emilpaulitz/PCM): Lightreactions (part 34 of 60)
Organism: an organism or community that the file does not name
1530 reactions and 107 genes.

926. photosystem II, EC 1.10.3.9
   2 H2O, water [chloroplast] + 4 H+, proton [chloroplast] + 4 Photon [chloroplast] + 2 Plastoquinone-9 [chloroplast] + 0.00851752 prot_G00277 [chloroplast] + 0.00847227 prot_G00279 [chloroplast] + 0.0043989 prot_G00287 [chloroplast] + 0.00585607 prot_G00307 [chloroplast] + 0.00411388 prot_G00566 [chloroplast] + 0.00354605 prot_G00567 [chloroplast] + 0.00334461 prot_G00915 [chloroplast] + 0.00721216 prot_G01119 [chloroplast] + 0.0106272 prot_G01304 [chloroplast] + 0.0170967 prot_G01597 [chloroplast] + 0.00340117 prot_G01676 [chloroplast] + 0.00884852 prot_G01678 [chloroplast] + 0.0118793 prot_G01703 [chloroplast] + 0.0266649 prot_G01705 [chloroplast] + 0.00342562 prot_P56779 [chloroplast] + 0.00150243 prot_P56781 [chloroplast] + 0.0025454 prot_P56782 [chloroplast] + 0.00239724 prot_P56790 [chloroplast] + 0.00163125 prot_P60129 [chloroplast] + 0.00139477 prot_P61839 [chloroplast] + 0.00161446 prot_P62095 [chloroplast] + 0.00152104 prot_P62100 [chloroplast] + 0.00138054 prot_P62109 [chloroplast] + 0.00172321 prot_P62113 [chloroplast] -> O2, oxygen [chloroplast] + 4 H+, proton [thylakoidLumen] + 2 Plastoquinol-9 [chloroplast]
   Genes: ATTaz_0_CG10110 and ATTaz_0_CG10250 and ATTaz_0_CG10360 and ATTaz_0_CG10560 and ATTaz_0_CG10860 and ATTaz_0_1G15460 and ATTaz_0_1G42060 and ATTaz_0_1G59500 and ATTaz_0_1G70150 and ATTaz_0_2G13910 and ATTaz_0_2G29660 and ATTaz_0_3G30370 and ATTaz_0_4G28460 and ATTaz_0_5G64940 and AtCg00070 and AtCg00080 and AtCg00220 and AtCg00300 and AtCg00550 and AtCg00560 and AtCg00570 and AtCg00580 and AtCg00690 and AtCg00700

927. photosystem II, EC 1.10.3.9
   2 H2O, water [chloroplast] + 4 H+, proton [chloroplast] + 4 Photon [chloroplast] + 2 Plastoquinone-9 [chloroplast] + 0.00851752 prot_G00277 [chloroplast] + 0.00847227 prot_G00279 [chloroplast] + 0.0043989 prot_G00287 [chloroplast] + 0.00585607 prot_G00307 [chloroplast] + 0.00411388 prot_G00566 [chloroplast] + 0.00354605 prot_G00567 [chloroplast] + 0.00334461 prot_G00915 [chloroplast] + 0.00721216 prot_G01119 [chloroplast] + 0.0106272 prot_G01304 [chloroplast] + 0.0170967 prot_G01604 [chloroplast] + 0.00340117 prot_G01624 [chloroplast] + 0.0118793 prot_G01641 [chloroplast] + 0.0266649 prot_G01705 [chloroplast] + 0.0114665 prot_G01724 [chloroplast] + 0.00342562 prot_P56779 [chloroplast] + 0.00150243 prot_P56781 [chloroplast] + 0.0025454 prot_P56782 [chloroplast] + 0.00239724 prot_P56790 [chloroplast] + 0.00163125 prot_P60129 [chloroplast] + 0.00139477 prot_P61839 [chloroplast] + 0.00161446 prot_P62095 [chloroplast] + 0.00152104 prot_P62100 [chloroplast] + 0.00138054 prot_P62109 [chloroplast] + 0.00172321 prot_P62113 [chloroplast] -> O2, oxygen [chloroplast] + 4 H+, proton [thylakoidLumen] + 2 Plastoquinol-9 [chloroplast]
   Genes: ATTaz_0_CG10050 and ATTaz_0_CG10310 and ATTaz_0_CG10360 and ATTaz_0_CG10570 and ATTaz_0_CG10850 and ATTaz_0_1G15460 and ATTaz_0_1G42060 and ATTaz_0_1G59500 and ATTaz_0_1G70150 and ATTaz_0_2G13910 and ATTaz_0_2G29660 and ATTaz_0_3G30370 and ATTaz_0_4G28460 and ATTaz_0_5G64940 and AtCg00070 and AtCg00080 and AtCg00220 and AtCg00300 and AtCg00550 and AtCg00560 and AtCg00570 and AtCg00580 and AtCg00690 and AtCg00700

928. photosystem II, EC 1.10.3.9
   2 H2O, water [chloroplast] + 4 H+, proton [chloroplast] + 4 Photon [chloroplast] + 2 Plastoquinone-9 [chloroplast] + 0.00851752 prot_G00277 [chloroplast] + 0.00847227 prot_G00279 [chloroplast] + 0.0043989 prot_G00287 [chloroplast] + 0.00585607 prot_G00307 [chloroplast] + 0.00411388 prot_G00566 [chloroplast] + 0.00354605 prot_G00567 [chloroplast] + 0.00334461 prot_G00915 [chloroplast] + 0.00721216 prot_G01119 [chloroplast] + 0.0106272 prot_G01304 [chloroplast] + 0.0170967 prot_G01597 [chloroplast] + 0.0118793 prot_G01641 [chloroplast] + 0.00340117 prot_G01676 [chloroplast] + 0.0266649 prot_G01705 [chloroplast] + 0.0114665 prot_G01724 [chloroplast] + 0.00342562 prot_P56779 [chloroplast] + 0.00150243 prot_P56781 [chloroplast] + 0.0025454 prot_P56782 [chloroplast] + 0.00239724 prot_P56790 [chloroplast] + 0.00163125 prot_P60129 [chloroplast] + 0.00139477 prot_P61839 [chloroplast] + 0.00161446 prot_P62095 [chloroplast] + 0.00152104 prot_P62100 [chloroplast] + 0.00138054 prot_P62109 [chloroplast] + 0.00172321 prot_P62113 [chloroplast] -> O2, oxygen [chloroplast] + 4 H+, proton [thylakoidLumen] + 2 Plastoquinol-9 [chloroplast]
   Genes: ATTaz_0_CG10050 and ATTaz_0_CG10310 and ATTaz_0_CG10360 and ATTaz_0_CG10560 and ATTaz_0_CG10860 and ATTaz_0_1G15460 and ATTaz_0_1G42060 and ATTaz_0_1G59500 and ATTaz_0_1G70150 and ATTaz_0_2G13910 and ATTaz_0_2G29660 and ATTaz_0_3G30370 and ATTaz_0_4G28460 and ATTaz_0_5G64940 and AtCg00070 and AtCg00080 and AtCg00220 and AtCg00300 and AtCg00550 and AtCg00560 and AtCg00570 and AtCg00580 and AtCg00690 and AtCg00700

929. photosystem II, EC 1.10.3.9
   2 H2O, water [chloroplast] + 4 H+, proton [chloroplast] + 4 Photon [chloroplast] + 2 Plastoquinone-9 [chloroplast] + 0.00851752 prot_G00277 [chloroplast] + 0.00847227 prot_G00279 [chloroplast] + 0.0043989 prot_G00287 [chloroplast] + 0.00585607 prot_G00307 [chloroplast] + 0.00411388 prot_G00566 [chloroplast] + 0.00354605 prot_G00567 [chloroplast] + 0.00334461 prot_G00915 [chloroplast] + 0.00721216 prot_G01119 [chloroplast] + 0.0106272 prot_G01304 [chloroplast] + 0.0170967 prot_G01589 [chloroplast] + 0.00340117 prot_G01624 [chloroplast] + 0.011025 prot_G01648 [chloroplast] + 0.0266649 prot_G01705 [chloroplast] + 0.0114665 prot_G01724 [chloroplast] + 0.00342562 prot_P56779 [chloroplast] + 0.00150243 prot_P56781 [chloroplast] + 0.0025454 prot_P56782 [chloroplast] + 0.00239724 prot_P56790 [chloroplast] + 0.00163125 prot_P60129 [chloroplast] + 0.00139477 prot_P61839 [chloroplast] + 0.00161446 prot_P62095 [chloroplast] + 0.00152104 prot_P62100 [chloroplast] + 0.00138054 prot_P62109 [chloroplast] + 0.00172321 prot_P62113 [chloroplast] -> O2, oxygen [chloroplast] + 4 H+, proton [thylakoidLumen] + 2 Plastoquinol-9 [chloroplast]
   Genes: ATTaz_0_CG10190 and ATTaz_0_CG10310 and ATTaz_0_CG10360 and ATTaz_0_CG10570 and ATTaz_0_CG10700 and ATTaz_0_1G15460 and ATTaz_0_1G42060 and ATTaz_0_1G59500 and ATTaz_0_1G70150 and ATTaz_0_2G13910 and ATTaz_0_2G29660 and ATTaz_0_3G30370 and ATTaz_0_4G28460 and ATTaz_0_5G64940 and AtCg00070 and AtCg00080 and AtCg00220 and AtCg00300 and AtCg00550 and AtCg00560 and AtCg00570 and AtCg00580 and AtCg00690 and AtCg00700

930. photosystem II, EC 1.10.3.9
   2 H2O, water [chloroplast] + 4 H+, proton [chloroplast] + 4 Photon [chloroplast] + 2 Plastoquinone-9 [chloroplast] + 0.00851752 prot_G00277 [chloroplast] + 0.00847227 prot_G00279 [chloroplast] + 0.0043989 prot_G00287 [chloroplast] + 0.00585607 prot_G00307 [chloroplast] + 0.00411388 prot_G00566 [chloroplast] + 0.00354605 prot_G00567 [chloroplast] + 0.00334461 prot_G00915 [chloroplast] + 0.00721216 prot_G01119 [chloroplast] + 0.0106272 prot_G01304 [chloroplast] + 0.0170967 prot_G01597 [chloroplast] + 0.00340117 prot_G01626 [chloroplast] + 0.011025 prot_G01648 [chloroplast] + 0.0266649 prot_G01705 [chloroplast] + 0.0114665 prot_G01724 [chloroplast] + 0.00342562 prot_P56779 [chloroplast] + 0.00150243 prot_P56781 [chloroplast] + 0.0025454 prot_P56782 [chloroplast] + 0.00239724 prot_P56790 [chloroplast] + 0.00163125 prot_P60129 [chloroplast] + 0.00139477 prot_P61839 [chloroplast] + 0.00161446 prot_P62095 [chloroplast] + 0.00152104 prot_P62100 [chloroplast] + 0.00138054 prot_P62109 [chloroplast] + 0.00172321 prot_P62113 [chloroplast] -> O2, oxygen [chloroplast] + 4 H+, proton [thylakoidLumen] + 2 Plastoquinol-9 [chloroplast]
   Genes: ATTaz_0_CG10190 and ATTaz_0_CG10310 and ATTaz_0_CG10360 and ATTaz_0_CG10560 and ATTaz_0_CG10710 and ATTaz_0_1G15460 and ATTaz_0_1G42060 and ATTaz_0_1G59500 and ATTaz_0_1G70150 and ATTaz_0_2G13910 and ATTaz_0_2G29660 and ATTaz_0_3G30370 and ATTaz_0_4G28460 and ATTaz_0_5G64940 and AtCg00070 and AtCg00080 and AtCg00220 and AtCg00300 and AtCg00550 and AtCg00560 and AtCg00570 and AtCg00580 and AtCg00690 and AtCg00700

931. photosystem II, EC 1.10.3.9
   2 H2O, water [chloroplast] + 4 H+, proton [chloroplast] + 4 Photon [chloroplast] + 2 Plastoquinone-9 [chloroplast] + 0.00851752 prot_G00277 [chloroplast] + 0.00847227 prot_G00279 [chloroplast] + 0.0043989 prot_G00287 [chloroplast] + 0.00585607 prot_G00307 [chloroplast] + 0.00411388 prot_G00566 [chloroplast] + 0.00354605 prot_G00567 [chloroplast] + 0.00334461 prot_G00915 [chloroplast] + 0.00721216 prot_G01119 [chloroplast] + 0.0106272 prot_G01304 [chloroplast] + 0.0170967 prot_G01589 [chloroplast] + 0.00340117 prot_G01626 [chloroplast] + 0.00884852 prot_G01678 [chloroplast] + 0.0118793 prot_G01703 [chloroplast] + 0.0266649 prot_G01705 [chloroplast] + 0.00342562 prot_P56779 [chloroplast] + 0.00150243 prot_P56781 [chloroplast] + 0.0025454 prot_P56782 [chloroplast] + 0.00239724 prot_P56790 [chloroplast] + 0.00163125 prot_P60129 [chloroplast] + 0.00139477 prot_P61839 [chloroplast] + 0.00161446 prot_P62095 [chloroplast] + 0.00152104 prot_P62100 [chloroplast] + 0.00138054 prot_P62109 [chloroplast] + 0.00172321 prot_P62113 [chloroplast] -> O2, oxygen [chloroplast] + 4 H+, proton [thylakoidLumen] + 2 Plastoquinol-9 [chloroplast]
   Genes: ATTaz_0_CG10110 and ATTaz_0_CG10250 and ATTaz_0_CG10360 and ATTaz_0_CG10700 and ATTaz_0_CG10710 and ATTaz_0_1G15460 and ATTaz_0_1G42060 and ATTaz_0_1G59500 and ATTaz_0_1G70150 and ATTaz_0_2G13910 and ATTaz_0_2G29660 and ATTaz_0_3G30370 and ATTaz_0_4G28460 and ATTaz_0_5G64940 and AtCg00070 and AtCg00080 and AtCg00220 and AtCg00300 and AtCg00550 and AtCg00560 and AtCg00570 and AtCg00580 and AtCg00690 and AtCg00700

932. photosystem II, EC 1.10.3.9
   2 H2O, water [chloroplast] + 4 H+, proton [chloroplast] + 4 Photon [chloroplast] + 2 Plastoquinone-9 [chloroplast] + 0.00847227 prot_G00279 [chloroplast] + 0.0043989 prot_G00287 [chloroplast] + 0.00585607 prot_G00307 [chloroplast] + 0.00411388 prot_G00566 [chloroplast] + 0.00354605 prot_G00567 [chloroplast] + 0.00863284 prot_G00585 [chloroplast] + 0.00334461 prot_G00915 [chloroplast] + 0.00721216 prot_G01119 [chloroplast] + 0.0106272 prot_G01304 [chloroplast] + 0.00340117 prot_G01583 [chloroplast] + 0.00884852 prot_G01678 [chloroplast] + 0.0118793 prot_G01703 [chloroplast] + 0.0266649 prot_G01705 [chloroplast] + 0.0170967 prot_G01706 [chloroplast] + 0.00342562 prot_P56779 [chloroplast] + 0.00150243 prot_P56781 [chloroplast] + 0.0025454 prot_P56782 [chloroplast] + 0.00239724 prot_P56790 [chloroplast] + 0.00163125 prot_P60129 [chloroplast] + 0.00139477 prot_P61839 [chloroplast] + 0.00161446 prot_P62095 [chloroplast] + 0.00152104 prot_P62100 [chloroplast] + 0.00138054 prot_P62109 [chloroplast] + 0.00172321 prot_P62113 [chloroplast] -> O2, oxygen [chloroplast] + 4 H+, proton [thylakoidLumen] + 2 Plastoquinol-9 [chloroplast]
   Genes: ATTaz_0_CG10110 and ATTaz_0_CG10250 and ATTaz_0_CG10360 and ATTaz_0_CG10990 and ATTaz_0_CG11080 and ATTaz_0_1G42060 and ATTaz_0_1G59500 and ATTaz_0_1G70150 and ATTaz_0_2G13910 and ATTaz_0_2G29660 and ATTaz_0_2G29860 and ATTaz_0_3G30370 and ATTaz_0_4G28460 and ATTaz_0_5G64940 and AtCg00070 and AtCg00080 and AtCg00220 and AtCg00300 and AtCg00550 and AtCg00560 and AtCg00570 and AtCg00580 and AtCg00690 and AtCg00700

933. photosystem II, EC 1.10.3.9
   2 H2O, water [chloroplast] + 4 H+, proton [chloroplast] + 4 Photon [chloroplast] + 2 Plastoquinone-9 [chloroplast] + 0.00851752 prot_G00277 [chloroplast] + 0.00847227 prot_G00279 [chloroplast] + 0.0043989 prot_G00287 [chloroplast] + 0.00585607 prot_G00307 [chloroplast] + 0.00411388 prot_G00566 [chloroplast] + 0.00354605 prot_G00567 [chloroplast] + 0.00334461 prot_G00915 [chloroplast] + 0.00721216 prot_G01119 [chloroplast] + 0.0106272 prot_G01304 [chloroplast] + 0.0170967 prot_G01589 [chloroplast] + 0.00340117 prot_G01626 [chloroplast] + 0.0118793 prot_G01641 [chloroplast] + 0.0266649 prot_G01705 [chloroplast] + 0.0114665 prot_G01724 [chloroplast] + 0.00342562 prot_P56779 [chloroplast] + 0.00150243 prot_P56781 [chloroplast] + 0.0025454 prot_P56782 [chloroplast] + 0.00239724 prot_P56790 [chloroplast] + 0.00163125 prot_P60129 [chloroplast] + 0.00139477 prot_P61839 [chloroplast] + 0.00161446 prot_P62095 [chloroplast] + 0.00152104 prot_P62100 [chloroplast] + 0.00138054 prot_P62109 [chloroplast] + 0.00172321 prot_P62113 [chloroplast] -> O2, oxygen [chloroplast] + 4 H+, proton [thylakoidLumen] + 2 Plastoquinol-9 [chloroplast]
   Genes: ATTaz_0_CG10050 and ATTaz_0_CG10310 and ATTaz_0_CG10360 and ATTaz_0_CG10700 and ATTaz_0_CG10710 and ATTaz_0_1G15460 and ATTaz_0_1G42060 and ATTaz_0_1G59500 and ATTaz_0_1G70150 and ATTaz_0_2G13910 and ATTaz_0_2G29660 and ATTaz_0_3G30370 and ATTaz_0_4G28460 and ATTaz_0_5G64940 and AtCg00070 and AtCg00080 and AtCg00220 and AtCg00300 and AtCg00550 and AtCg00560 and AtCg00570 and AtCg00580 and AtCg00690 and AtCg00700

934. photosystem II, EC 1.10.3.9
   2 H2O, water [chloroplast] + 4 H+, proton [chloroplast] + 4 Photon [chloroplast] + 2 Plastoquinone-9 [chloroplast] + 0.00851752 prot_G00277 [chloroplast] + 0.00847227 prot_G00279 [chloroplast] + 0.0043989 prot_G00287 [chloroplast] + 0.00585607 prot_G00307 [chloroplast] + 0.00411388 prot_G00566 [chloroplast] + 0.00354605 prot_G00567 [chloroplast] + 0.00334461 prot_G00915 [chloroplast] + 0.00721216 prot_G01119 [chloroplast] + 0.0106272 prot_G01304 [chloroplast] + 0.0170967 prot_G01604 [chloroplast] + 0.00340117 prot_G01624 [chloroplast] + 0.0118793 prot_G01641 [chloroplast] + 0.00884852 prot_G01678 [chloroplast] + 0.0266649 prot_G01705 [chloroplast] + 0.00342562 prot_P56779 [chloroplast] + 0.00150243 prot_P56781 [chloroplast] + 0.0025454 prot_P56782 [chloroplast] + 0.00239724 prot_P56790 [chloroplast] + 0.00163125 prot_P60129 [chloroplast] + 0.00139477 prot_P61839 [chloroplast] + 0.00161446 prot_P62095 [chloroplast] + 0.00152104 prot_P62100 [chloroplast] + 0.00138054 prot_P62109 [chloroplast] + 0.00172321 prot_P62113 [chloroplast] -> O2, oxygen [chloroplast] + 4 H+, proton [thylakoidLumen] + 2 Plastoquinol-9 [chloroplast]
   Genes: ATTaz_0_CG10050 and ATTaz_0_CG10250 and ATTaz_0_CG10360 and ATTaz_0_CG10570 and ATTaz_0_CG10850 and ATTaz_0_1G15460 and ATTaz_0_1G42060 and ATTaz_0_1G59500 and ATTaz_0_1G70150 and ATTaz_0_2G13910 and ATTaz_0_2G29660 and ATTaz_0_3G30370 and ATTaz_0_4G28460 and ATTaz_0_5G64940 and AtCg00070 and AtCg00080 and AtCg00220 and AtCg00300 and AtCg00550 and AtCg00560 and AtCg00570 and AtCg00580 and AtCg00690 and AtCg00700

935. photosystem II, EC 1.10.3.9
   2 H2O, water [chloroplast] + 4 H+, proton [chloroplast] + 4 Photon [chloroplast] + 2 Plastoquinone-9 [chloroplast] + 0.00851752 prot_G00277 [chloroplast] + 0.00847227 prot_G00279 [chloroplast] + 0.0043989 prot_G00287 [chloroplast] + 0.00585607 prot_G00307 [chloroplast] + 0.00411388 prot_G00566 [chloroplast] + 0.00354605 prot_G00567 [chloroplast] + 0.00334461 prot_G00915 [chloroplast] + 0.00721216 prot_G01119 [chloroplast] + 0.0106272 prot_G01304 [chloroplast] + 0.0170967 prot_G01597 [chloroplast] + 0.0118793 prot_G01641 [chloroplast] + 0.00340117 prot_G01676 [chloroplast] + 0.00884852 prot_G01678 [chloroplast] + 0.0266649 prot_G01705 [chloroplast] + 0.00342562 prot_P56779 [chloroplast] + 0.00150243 prot_P56781 [chloroplast] + 0.0025454 prot_P56782 [chloroplast] + 0.00239724 prot_P56790 [chloroplast] + 0.00163125 prot_P60129 [chloroplast] + 0.00139477 prot_P61839 [chloroplast] + 0.00161446 prot_P62095 [chloroplast] + 0.00152104 prot_P62100 [chloroplast] + 0.00138054 prot_P62109 [chloroplast] + 0.00172321 prot_P62113 [chloroplast] -> O2, oxygen [chloroplast] + 4 H+, proton [thylakoidLumen] + 2 Plastoquinol-9 [chloroplast]
   Genes: ATTaz_0_CG10050 and ATTaz_0_CG10250 and ATTaz_0_CG10360 and ATTaz_0_CG10560 and ATTaz_0_CG10860 and ATTaz_0_1G15460 and ATTaz_0_1G42060 and ATTaz_0_1G59500 and ATTaz_0_1G70150 and ATTaz_0_2G13910 and ATTaz_0_2G29660 and ATTaz_0_3G30370 and ATTaz_0_4G28460 and ATTaz_0_5G64940 and AtCg00070 and AtCg00080 and AtCg00220 and AtCg00300 and AtCg00550 and AtCg00560 and AtCg00570 and AtCg00580 and AtCg00690 and AtCg00700

936. photosystem II, EC 1.10.3.9
   2 H2O, water [chloroplast] + 4 H+, proton [chloroplast] + 4 Photon [chloroplast] + 2 Plastoquinone-9 [chloroplast] + 0.00851752 prot_G00277 [chloroplast] + 0.00847227 prot_G00279 [chloroplast] + 0.0043989 prot_G00287 [chloroplast] + 0.00585607 prot_G00307 [chloroplast] + 0.00411388 prot_G00566 [chloroplast] + 0.00354605 prot_G00567 [chloroplast] + 0.00334461 prot_G00915 [chloroplast] + 0.00721216 prot_G01119 [chloroplast] + 0.0106272 prot_G01304 [chloroplast] + 0.0170967 prot_G01589 [chloroplast] + 0.00340117 prot_G01624 [chloroplast] + 0.011025 prot_G01648 [chloroplast] + 0.00884852 prot_G01678 [chloroplast] + 0.0266649 prot_G01705 [chloroplast] + 0.00342562 prot_P56779 [chloroplast] + 0.00150243 prot_P56781 [chloroplast] + 0.0025454 prot_P56782 [chloroplast] + 0.00239724 prot_P56790 [chloroplast] + 0.00163125 prot_P60129 [chloroplast] + 0.00139477 prot_P61839 [chloroplast] + 0.00161446 prot_P62095 [chloroplast] + 0.00152104 prot_P62100 [chloroplast] + 0.00138054 prot_P62109 [chloroplast] + 0.00172321 prot_P62113 [chloroplast] -> O2, oxygen [chloroplast] + 4 H+, proton [thylakoidLumen] + 2 Plastoquinol-9 [chloroplast]
   Genes: ATTaz_0_CG10190 and ATTaz_0_CG10250 and ATTaz_0_CG10360 and ATTaz_0_CG10570 and ATTaz_0_CG10700 and ATTaz_0_1G15460 and ATTaz_0_1G42060 and ATTaz_0_1G59500 and ATTaz_0_1G70150 and ATTaz_0_2G13910 and ATTaz_0_2G29660 and ATTaz_0_3G30370 and ATTaz_0_4G28460 and ATTaz_0_5G64940 and AtCg00070 and AtCg00080 and AtCg00220 and AtCg00300 and AtCg00550 and AtCg00560 and AtCg00570 and AtCg00580 and AtCg00690 and AtCg00700

937. photosystem II, EC 1.10.3.9
   2 H2O, water [chloroplast] + 4 H+, proton [chloroplast] + 4 Photon [chloroplast] + 2 Plastoquinone-9 [chloroplast] + 0.00851752 prot_G00277 [chloroplast] + 0.00847227 prot_G00279 [chloroplast] + 0.0043989 prot_G00287 [chloroplast] + 0.00585607 prot_G00307 [chloroplast] + 0.00411388 prot_G00566 [chloroplast] + 0.00354605 prot_G00567 [chloroplast] + 0.00334461 prot_G00915 [chloroplast] + 0.00721216 prot_G01119 [chloroplast] + 0.0106272 prot_G01304 [chloroplast] + 0.0170967 prot_G01597 [chloroplast] + 0.00340117 prot_G01626 [chloroplast] + 0.011025 prot_G01648 [chloroplast] + 0.00884852 prot_G01678 [chloroplast] + 0.0266649 prot_G01705 [chloroplast] + 0.00342562 prot_P56779 [chloroplast] + 0.00150243 prot_P56781 [chloroplast] + 0.0025454 prot_P56782 [chloroplast] + 0.00239724 prot_P56790 [chloroplast] + 0.00163125 prot_P60129 [chloroplast] + 0.00139477 prot_P61839 [chloroplast] + 0.00161446 prot_P62095 [chloroplast] + 0.00152104 prot_P62100 [chloroplast] + 0.00138054 prot_P62109 [chloroplast] + 0.00172321 prot_P62113 [chloroplast] -> O2, oxygen [chloroplast] + 4 H+, proton [thylakoidLumen] + 2 Plastoquinol-9 [chloroplast]
   Genes: ATTaz_0_CG10190 and ATTaz_0_CG10250 and ATTaz_0_CG10360 and ATTaz_0_CG10560 and ATTaz_0_CG10710 and ATTaz_0_1G15460 and ATTaz_0_1G42060 and ATTaz_0_1G59500 and ATTaz_0_1G70150 and ATTaz_0_2G13910 and ATTaz_0_2G29660 and ATTaz_0_3G30370 and ATTaz_0_4G28460 and ATTaz_0_5G64940 and AtCg00070 and AtCg00080 and AtCg00220 and AtCg00300 and AtCg00550 and AtCg00560 and AtCg00570 and AtCg00580 and AtCg00690 and AtCg00700

938. photosystem II, EC 1.10.3.9
   2 H2O, water [chloroplast] + 4 H+, proton [chloroplast] + 4 Photon [chloroplast] + 2 Plastoquinone-9 [chloroplast] + 0.00851752 prot_G00277 [chloroplast] + 0.00847227 prot_G00279 [chloroplast] + 0.0043989 prot_G00287 [chloroplast] + 0.00585607 prot_G00307 [chloroplast] + 0.00411388 prot_G00566 [chloroplast] + 0.00354605 prot_G00567 [chloroplast] + 0.00334461 prot_G00915 [chloroplast] + 0.00721216 prot_G01119 [chloroplast] + 0.0106272 prot_G01304 [chloroplast] + 0.0170967 prot_G01589 [chloroplast] + 0.00340117 prot_G01626 [chloroplast] + 0.0118793 prot_G01641 [chloroplast] + 0.00884852 prot_G01678 [chloroplast] + 0.0266649 prot_G01705 [chloroplast] + 0.00342562 prot_P56779 [chloroplast] + 0.00150243 prot_P56781 [chloroplast] + 0.0025454 prot_P56782 [chloroplast] + 0.00239724 prot_P56790 [chloroplast] + 0.00163125 prot_P60129 [chloroplast] + 0.00139477 prot_P61839 [chloroplast] + 0.00161446 prot_P62095 [chloroplast] + 0.00152104 prot_P62100 [chloroplast] + 0.00138054 prot_P62109 [chloroplast] + 0.00172321 prot_P62113 [chloroplast] -> O2, oxygen [chloroplast] + 4 H+, proton [thylakoidLumen] + 2 Plastoquinol-9 [chloroplast]
   Genes: ATTaz_0_CG10050 and ATTaz_0_CG10250 and ATTaz_0_CG10360 and ATTaz_0_CG10700 and ATTaz_0_CG10710 and ATTaz_0_1G15460 and ATTaz_0_1G42060 and ATTaz_0_1G59500 and ATTaz_0_1G70150 and ATTaz_0_2G13910 and ATTaz_0_2G29660 and ATTaz_0_3G30370 and ATTaz_0_4G28460 and ATTaz_0_5G64940 and AtCg00070 and AtCg00080 and AtCg00220 and AtCg00300 and AtCg00550 and AtCg00560 and AtCg00570 and AtCg00580 and AtCg00690 and AtCg00700

939. photosystem II, EC 1.10.3.9
   2 H2O, water [chloroplast] + 4 H+, proton [chloroplast] + 4 Photon [chloroplast] + 2 Plastoquinone-9 [chloroplast] + 0.00851752 prot_G00277 [chloroplast] + 0.00847227 prot_G00279 [chloroplast] + 0.0043989 prot_G00287 [chloroplast] + 0.00585607 prot_G00307 [chloroplast] + 0.00411388 prot_G00566 [chloroplast] + 0.00354605 prot_G00567 [chloroplast] + 0.00334461 prot_G00915 [chloroplast] + 0.00721216 prot_G01119 [chloroplast] + 0.0106272 prot_G01304 [chloroplast] + 0.0170967 prot_G01589 [chloroplast] + 0.00340117 prot_G01624 [chloroplast] + 0.0118793 prot_G01703 [chloroplast] + 0.0266649 prot_G01705 [chloroplast] + 0.0114665 prot_G01724 [chloroplast] + 0.00342562 prot_P56779 [chloroplast] + 0.00150243 prot_P56781 [chloroplast] + 0.0025454 prot_P56782 [chloroplast] + 0.00239724 prot_P56790 [chloroplast] + 0.00163125 prot_P60129 [chloroplast] + 0.00139477 prot_P61839 [chloroplast] + 0.00161446 prot_P62095 [chloroplast] + 0.00152104 prot_P62100 [chloroplast] + 0.00138054 prot_P62109 [chloroplast] + 0.00172321 prot_P62113 [chloroplast] -> O2, oxygen [chloroplast] + 4 H+, proton [thylakoidLumen] + 2 Plastoquinol-9 [chloroplast]
   Genes: ATTaz_0_CG10110 and ATTaz_0_CG10310 and ATTaz_0_CG10360 and ATTaz_0_CG10570 and ATTaz_0_CG10700 and ATTaz_0_1G15460 and ATTaz_0_1G42060 and ATTaz_0_1G59500 and ATTaz_0_1G70150 and ATTaz_0_2G13910 and ATTaz_0_2G29660 and ATTaz_0_3G30370 and ATTaz_0_4G28460 and ATTaz_0_5G64940 and AtCg00070 and AtCg00080 and AtCg00220 and AtCg00300 and AtCg00550 and AtCg00560 and AtCg00570 and AtCg00580 and AtCg00690 and AtCg00700

940. photosystem II, EC 1.10.3.9
   2 H2O, water [chloroplast] + 4 H+, proton [chloroplast] + 4 Photon [chloroplast] + 2 Plastoquinone-9 [chloroplast] + 0.00851752 prot_G00277 [chloroplast] + 0.00847227 prot_G00279 [chloroplast] + 0.0043989 prot_G00287 [chloroplast] + 0.00585607 prot_G00307 [chloroplast] + 0.00411388 prot_G00566 [chloroplast] + 0.00354605 prot_G00567 [chloroplast] + 0.00334461 prot_G00915 [chloroplast] + 0.00721216 prot_G01119 [chloroplast] + 0.0106272 prot_G01304 [chloroplast] + 0.0170967 prot_G01597 [chloroplast] + 0.00340117 prot_G01626 [chloroplast] + 0.0118793 prot_G01703 [chloroplast] + 0.0266649 prot_G01705 [chloroplast] + 0.0114665 prot_G01724 [chloroplast] + 0.00342562 prot_P56779 [chloroplast] + 0.00150243 prot_P56781 [chloroplast] + 0.0025454 prot_P56782 [chloroplast] + 0.00239724 prot_P56790 [chloroplast] + 0.00163125 prot_P60129 [chloroplast] + 0.00139477 prot_P61839 [chloroplast] + 0.00161446 prot_P62095 [chloroplast] + 0.00152104 prot_P62100 [chloroplast] + 0.00138054 prot_P62109 [chloroplast] + 0.00172321 prot_P62113 [chloroplast] -> O2, oxygen [chloroplast] + 4 H+, proton [thylakoidLumen] + 2 Plastoquinol-9 [chloroplast]
   Genes: ATTaz_0_CG10110 and ATTaz_0_CG10310 and ATTaz_0_CG10360 and ATTaz_0_CG10560 and ATTaz_0_CG10710 and ATTaz_0_1G15460 and ATTaz_0_1G42060 and ATTaz_0_1G59500 and ATTaz_0_1G70150 and ATTaz_0_2G13910 and ATTaz_0_2G29660 and ATTaz_0_3G30370 and ATTaz_0_4G28460 and ATTaz_0_5G64940 and AtCg00070 and AtCg00080 and AtCg00220 and AtCg00300 and AtCg00550 and AtCg00560 and AtCg00570 and AtCg00580 and AtCg00690 and AtCg00700

941. photosystem II, EC 1.10.3.9
   2 H2O, water [chloroplast] + 4 H+, proton [chloroplast] + 4 Photon [chloroplast] + 2 Plastoquinone-9 [chloroplast] + 0.00851752 prot_G00277 [chloroplast] + 0.00847227 prot_G00279 [chloroplast] + 0.0043989 prot_G00287 [chloroplast] + 0.00585607 prot_G00307 [chloroplast] + 0.00411388 prot_G00566 [chloroplast] + 0.00354605 prot_G00567 [chloroplast] + 0.00334461 prot_G00915 [chloroplast] + 0.00721216 prot_G01119 [chloroplast] + 0.0106272 prot_G01304 [chloroplast] + 0.0170967 prot_G01597 [chloroplast] + 0.00340117 prot_G01624 [chloroplast] + 0.011025 prot_G01648 [chloroplast] + 0.0266649 prot_G01705 [chloroplast] + 0.0114665 prot_G01724 [chloroplast] + 0.00342562 prot_P56779 [chloroplast] + 0.00150243 prot_P56781 [chloroplast] + 0.0025454 prot_P56782 [chloroplast] + 0.00239724 prot_P56790 [chloroplast] + 0.00163125 prot_P60129 [chloroplast] + 0.00139477 prot_P61839 [chloroplast] + 0.00161446 prot_P62095 [chloroplast] + 0.00152104 prot_P62100 [chloroplast] + 0.00138054 prot_P62109 [chloroplast] + 0.00172321 prot_P62113 [chloroplast] -> O2, oxygen [chloroplast] + 4 H+, proton [thylakoidLumen] + 2 Plastoquinol-9 [chloroplast]
   Genes: ATTaz_0_CG10190 and ATTaz_0_CG10310 and ATTaz_0_CG10360 and ATTaz_0_CG10560 and ATTaz_0_CG10570 and ATTaz_0_1G15460 and ATTaz_0_1G42060 and ATTaz_0_1G59500 and ATTaz_0_1G70150 and ATTaz_0_2G13910 and ATTaz_0_2G29660 and ATTaz_0_3G30370 and ATTaz_0_4G28460 and ATTaz_0_5G64940 and AtCg00070 and AtCg00080 and AtCg00220 and AtCg00300 and AtCg00550 and AtCg00560 and AtCg00570 and AtCg00580 and AtCg00690 and AtCg00700

942. photosystem II, EC 1.10.3.9
   2 H2O, water [chloroplast] + 4 H+, proton [chloroplast] + 4 Photon [chloroplast] + 2 Plastoquinone-9 [chloroplast] + 0.00851752 prot_G00277 [chloroplast] + 0.00847227 prot_G00279 [chloroplast] + 0.0043989 prot_G00287 [chloroplast] + 0.00585607 prot_G00307 [chloroplast] + 0.00411388 prot_G00566 [chloroplast] + 0.00354605 prot_G00567 [chloroplast] + 0.00334461 prot_G00915 [chloroplast] + 0.00721216 prot_G01119 [chloroplast] + 0.0106272 prot_G01304 [chloroplast] + 0.0170967 prot_G01589 [chloroplast] + 0.00340117 prot_G01624 [chloroplast] + 0.00884852 prot_G01678 [chloroplast] + 0.0118793 prot_G01703 [chloroplast] + 0.0266649 prot_G01705 [chloroplast] + 0.00342562 prot_P56779 [chloroplast] + 0.00150243 prot_P56781 [chloroplast] + 0.0025454 prot_P56782 [chloroplast] + 0.00239724 prot_P56790 [chloroplast] + 0.00163125 prot_P60129 [chloroplast] + 0.00139477 prot_P61839 [chloroplast] + 0.00161446 prot_P62095 [chloroplast] + 0.00152104 prot_P62100 [chloroplast] + 0.00138054 prot_P62109 [chloroplast] + 0.00172321 prot_P62113 [chloroplast] -> O2, oxygen [chloroplast] + 4 H+, proton [thylakoidLumen] + 2 Plastoquinol-9 [chloroplast]
   Genes: ATTaz_0_CG10110 and ATTaz_0_CG10250 and ATTaz_0_CG10360 and ATTaz_0_CG10570 and ATTaz_0_CG10700 and ATTaz_0_1G15460 and ATTaz_0_1G42060 and ATTaz_0_1G59500 and ATTaz_0_1G70150 and ATTaz_0_2G13910 and ATTaz_0_2G29660 and ATTaz_0_3G30370 and ATTaz_0_4G28460 and ATTaz_0_5G64940 and AtCg00070 and AtCg00080 and AtCg00220 and AtCg00300 and AtCg00550 and AtCg00560 and AtCg00570 and AtCg00580 and AtCg00690 and AtCg00700

943. photosystem II, EC 1.10.3.9
   2 H2O, water [chloroplast] + 4 H+, proton [chloroplast] + 4 Photon [chloroplast] + 2 Plastoquinone-9 [chloroplast] + 0.00847227 prot_G00279 [chloroplast] + 0.0043989 prot_G00287 [chloroplast] + 0.00585607 prot_G00307 [chloroplast] + 0.00411388 prot_G00566 [chloroplast] + 0.00354605 prot_G00567 [chloroplast] + 0.00863284 prot_G00585 [chloroplast] + 0.00334461 prot_G00915 [chloroplast] + 0.00721216 prot_G01119 [chloroplast] + 0.0106272 prot_G01304 [chloroplast] + 0.00340117 prot_G01583 [chloroplast] + 0.0118793 prot_G01641 [chloroplast] + 0.0266649 prot_G01705 [chloroplast] + 0.0170967 prot_G01706 [chloroplast] + 0.0114665 prot_G01724 [chloroplast] + 0.00342562 prot_P56779 [chloroplast] + 0.00150243 prot_P56781 [chloroplast] + 0.0025454 prot_P56782 [chloroplast] + 0.00239724 prot_P56790 [chloroplast] + 0.00163125 prot_P60129 [chloroplast] + 0.00139477 prot_P61839 [chloroplast] + 0.00161446 prot_P62095 [chloroplast] + 0.00152104 prot_P62100 [chloroplast] + 0.00138054 prot_P62109 [chloroplast] + 0.00172321 prot_P62113 [chloroplast] -> O2, oxygen [chloroplast] + 4 H+, proton [thylakoidLumen] + 2 Plastoquinol-9 [chloroplast]
   Genes: ATTaz_0_CG10050 and ATTaz_0_CG10310 and ATTaz_0_CG10360 and ATTaz_0_CG10990 and ATTaz_0_CG11080 and ATTaz_0_1G42060 and ATTaz_0_1G59500 and ATTaz_0_1G70150 and ATTaz_0_2G13910 and ATTaz_0_2G29660 and ATTaz_0_2G29860 and ATTaz_0_3G30370 and ATTaz_0_4G28460 and ATTaz_0_5G64940 and AtCg00070 and AtCg00080 and AtCg00220 and AtCg00300 and AtCg00550 and AtCg00560 and AtCg00570 and AtCg00580 and AtCg00690 and AtCg00700

944. photosystem II, EC 1.10.3.9
   2 H2O, water [chloroplast] + 4 H+, proton [chloroplast] + 4 Photon [chloroplast] + 2 Plastoquinone-9 [chloroplast] + 0.00851752 prot_G00277 [chloroplast] + 0.00847227 prot_G00279 [chloroplast] + 0.0043989 prot_G00287 [chloroplast] + 0.00585607 prot_G00307 [chloroplast] + 0.00411388 prot_G00566 [chloroplast] + 0.00354605 prot_G00567 [chloroplast] + 0.00334461 prot_G00915 [chloroplast] + 0.00721216 prot_G01119 [chloroplast] + 0.0106272 prot_G01304 [chloroplast] + 0.0170967 prot_G01597 [chloroplast] + 0.00340117 prot_G01626 [chloroplast] + 0.00884852 prot_G01678 [chloroplast] + 0.0118793 prot_G01703 [chloroplast] + 0.0266649 prot_G01705 [chloroplast] + 0.00342562 prot_P56779 [chloroplast] + 0.00150243 prot_P56781 [chloroplast] + 0.0025454 prot_P56782 [chloroplast] + 0.00239724 prot_P56790 [chloroplast] + 0.00163125 prot_P60129 [chloroplast] + 0.00139477 prot_P61839 [chloroplast] + 0.00161446 prot_P62095 [chloroplast] + 0.00152104 prot_P62100 [chloroplast] + 0.00138054 prot_P62109 [chloroplast] + 0.00172321 prot_P62113 [chloroplast] -> O2, oxygen [chloroplast] + 4 H+, proton [thylakoidLumen] + 2 Plastoquinol-9 [chloroplast]
   Genes: ATTaz_0_CG10110 and ATTaz_0_CG10250 and ATTaz_0_CG10360 and ATTaz_0_CG10560 and ATTaz_0_CG10710 and ATTaz_0_1G15460 and ATTaz_0_1G42060 and ATTaz_0_1G59500 and ATTaz_0_1G70150 and ATTaz_0_2G13910 and ATTaz_0_2G29660 and ATTaz_0_3G30370 and ATTaz_0_4G28460 and ATTaz_0_5G64940 and AtCg00070 and AtCg00080 and AtCg00220 and AtCg00300 and AtCg00550 and AtCg00560 and AtCg00570 and AtCg00580 and AtCg00690 and AtCg00700

945. photosystem II, EC 1.10.3.9
   2 H2O, water [chloroplast] + 4 H+, proton [chloroplast] + 4 Photon [chloroplast] + 2 Plastoquinone-9 [chloroplast] + 0.00851752 prot_G00277 [chloroplast] + 0.00847227 prot_G00279 [chloroplast] + 0.0043989 prot_G00287 [chloroplast] + 0.00585607 prot_G00307 [chloroplast] + 0.00411388 prot_G00566 [chloroplast] + 0.00354605 prot_G00567 [chloroplast] + 0.00334461 prot_G00915 [chloroplast] + 0.00721216 prot_G01119 [chloroplast] + 0.0106272 prot_G01304 [chloroplast] + 0.0170967 prot_G01589 [chloroplast] + 0.00340117 prot_G01624 [chloroplast] + 0.0118793 prot_G01641 [chloroplast] + 0.0266649 prot_G01705 [chloroplast] + 0.0114665 prot_G01724 [chloroplast] + 0.00342562 prot_P56779 [chloroplast] + 0.00150243 prot_P56781 [chloroplast] + 0.0025454 prot_P56782 [chloroplast] + 0.00239724 prot_P56790 [chloroplast] + 0.00163125 prot_P60129 [chloroplast] + 0.00139477 prot_P61839 [chloroplast] + 0.00161446 prot_P62095 [chloroplast] + 0.00152104 prot_P62100 [chloroplast] + 0.00138054 prot_P62109 [chloroplast] + 0.00172321 prot_P62113 [chloroplast] -> O2, oxygen [chloroplast] + 4 H+, proton [thylakoidLumen] + 2 Plastoquinol-9 [chloroplast]
   Genes: ATTaz_0_CG10050 and ATTaz_0_CG10310 and ATTaz_0_CG10360 and ATTaz_0_CG10570 and ATTaz_0_CG10700 and ATTaz_0_1G15460 and ATTaz_0_1G42060 and ATTaz_0_1G59500 and ATTaz_0_1G70150 and ATTaz_0_2G13910 and ATTaz_0_2G29660 and ATTaz_0_3G30370 and ATTaz_0_4G28460 and ATTaz_0_5G64940 and AtCg00070 and AtCg00080 and AtCg00220 and AtCg00300 and AtCg00550 and AtCg00560 and AtCg00570 and AtCg00580 and AtCg00690 and AtCg00700

946. photosystem II, EC 1.10.3.9
   2 H2O, water [chloroplast] + 4 H+, proton [chloroplast] + 4 Photon [chloroplast] + 2 Plastoquinone-9 [chloroplast] + 0.00851752 prot_G00277 [chloroplast] + 0.00847227 prot_G00279 [chloroplast] + 0.0043989 prot_G00287 [chloroplast] + 0.00585607 prot_G00307 [chloroplast] + 0.00411388 prot_G00566 [chloroplast] + 0.00354605 prot_G00567 [chloroplast] + 0.00334461 prot_G00915 [chloroplast] + 0.00721216 prot_G01119 [chloroplast] + 0.0106272 prot_G01304 [chloroplast] + 0.0170967 prot_G01597 [chloroplast] + 0.00340117 prot_G01626 [chloroplast] + 0.0118793 prot_G01641 [chloroplast] + 0.0266649 prot_G01705 [chloroplast] + 0.0114665 prot_G01724 [chloroplast] + 0.00342562 prot_P56779 [chloroplast] + 0.00150243 prot_P56781 [chloroplast] + 0.0025454 prot_P56782 [chloroplast] + 0.00239724 prot_P56790 [chloroplast] + 0.00163125 prot_P60129 [chloroplast] + 0.00139477 prot_P61839 [chloroplast] + 0.00161446 prot_P62095 [chloroplast] + 0.00152104 prot_P62100 [chloroplast] + 0.00138054 prot_P62109 [chloroplast] + 0.00172321 prot_P62113 [chloroplast] -> O2, oxygen [chloroplast] + 4 H+, proton [thylakoidLumen] + 2 Plastoquinol-9 [chloroplast]
   Genes: ATTaz_0_CG10050 and ATTaz_0_CG10310 and ATTaz_0_CG10360 and ATTaz_0_CG10560 and ATTaz_0_CG10710 and ATTaz_0_1G15460 and ATTaz_0_1G42060 and ATTaz_0_1G59500 and ATTaz_0_1G70150 and ATTaz_0_2G13910 and ATTaz_0_2G29660 and ATTaz_0_3G30370 and ATTaz_0_4G28460 and ATTaz_0_5G64940 and AtCg00070 and AtCg00080 and AtCg00220 and AtCg00300 and AtCg00550 and AtCg00560 and AtCg00570 and AtCg00580 and AtCg00690 and AtCg00700

947. photosystem II, EC 1.10.3.9
   2 H2O, water [chloroplast] + 4 H+, proton [chloroplast] + 4 Photon [chloroplast] + 2 Plastoquinone-9 [chloroplast] + 0.00851752 prot_G00277 [chloroplast] + 0.00847227 prot_G00279 [chloroplast] + 0.0043989 prot_G00287 [chloroplast] + 0.00585607 prot_G00307 [chloroplast] + 0.00411388 prot_G00566 [chloroplast] + 0.00354605 prot_G00567 [chloroplast] + 0.00334461 prot_G00915 [chloroplast] + 0.00721216 prot_G01119 [chloroplast] + 0.0106272 prot_G01304 [chloroplast] + 0.0170967 prot_G01597 [chloroplast] + 0.00340117 prot_G01624 [chloroplast] + 0.011025 prot_G01648 [chloroplast] + 0.00884852 prot_G01678 [chloroplast] + 0.0266649 prot_G01705 [chloroplast] + 0.00342562 prot_P56779 [chloroplast] + 0.00150243 prot_P56781 [chloroplast] + 0.0025454 prot_P56782 [chloroplast] + 0.00239724 prot_P56790 [chloroplast] + 0.00163125 prot_P60129 [chloroplast] + 0.00139477 prot_P61839 [chloroplast] + 0.00161446 prot_P62095 [chloroplast] + 0.00152104 prot_P62100 [chloroplast] + 0.00138054 prot_P62109 [chloroplast] + 0.00172321 prot_P62113 [chloroplast] -> O2, oxygen [chloroplast] + 4 H+, proton [thylakoidLumen] + 2 Plastoquinol-9 [chloroplast]
   Genes: ATTaz_0_CG10190 and ATTaz_0_CG10250 and ATTaz_0_CG10360 and ATTaz_0_CG10560 and ATTaz_0_CG10570 and ATTaz_0_1G15460 and ATTaz_0_1G42060 and ATTaz_0_1G59500 and ATTaz_0_1G70150 and ATTaz_0_2G13910 and ATTaz_0_2G29660 and ATTaz_0_3G30370 and ATTaz_0_4G28460 and ATTaz_0_5G64940 and AtCg00070 and AtCg00080 and AtCg00220 and AtCg00300 and AtCg00550 and AtCg00560 and AtCg00570 and AtCg00580 and AtCg00690 and AtCg00700

948. photosystem II, EC 1.10.3.9
   2 H2O, water [chloroplast] + 4 H+, proton [chloroplast] + 4 Photon [chloroplast] + 2 Plastoquinone-9 [chloroplast] + 0.00851752 prot_G00277 [chloroplast] + 0.00847227 prot_G00279 [chloroplast] + 0.0043989 prot_G00287 [chloroplast] + 0.00585607 prot_G00307 [chloroplast] + 0.00411388 prot_G00566 [chloroplast] + 0.00354605 prot_G00567 [chloroplast] + 0.00334461 prot_G00915 [chloroplast] + 0.00721216 prot_G01119 [chloroplast] + 0.0106272 prot_G01304 [chloroplast] + 0.0170967 prot_G01589 [chloroplast] + 0.00340117 prot_G01624 [chloroplast] + 0.0118793 prot_G01641 [chloroplast] + 0.00884852 prot_G01678 [chloroplast] + 0.0266649 prot_G01705 [chloroplast] + 0.00342562 prot_P56779 [chloroplast] + 0.00150243 prot_P56781 [chloroplast] + 0.0025454 prot_P56782 [chloroplast] + 0.00239724 prot_P56790 [chloroplast] + 0.00163125 prot_P60129 [chloroplast] + 0.00139477 prot_P61839 [chloroplast] + 0.00161446 prot_P62095 [chloroplast] + 0.00152104 prot_P62100 [chloroplast] + 0.00138054 prot_P62109 [chloroplast] + 0.00172321 prot_P62113 [chloroplast] -> O2, oxygen [chloroplast] + 4 H+, proton [thylakoidLumen] + 2 Plastoquinol-9 [chloroplast]
   Genes: ATTaz_0_CG10050 and ATTaz_0_CG10250 and ATTaz_0_CG10360 and ATTaz_0_CG10570 and ATTaz_0_CG10700 and ATTaz_0_1G15460 and ATTaz_0_1G42060 and ATTaz_0_1G59500 and ATTaz_0_1G70150 and ATTaz_0_2G13910 and ATTaz_0_2G29660 and ATTaz_0_3G30370 and ATTaz_0_4G28460 and ATTaz_0_5G64940 and AtCg00070 and AtCg00080 and AtCg00220 and AtCg00300 and AtCg00550 and AtCg00560 and AtCg00570 and AtCg00580 and AtCg00690 and AtCg00700